AGORA2 Klebsiella oxytoca 11492 1: genome-scale metabolic model of Klebsiella oxytoca 11492 1 (version 2.01)
AGORA2 reconstructs the metabolism of human-associated microbes: drafts from KBase/ModelSEED refined with the DEMETER pipeline (Heinken et al. 2023, PMID 36658342).

The model has 2032 reactions, 1665 metabolites and 1197 genes. Metabolites by compartment: cytoplasm 1239, extracellular 213, periplasm 213.
Reactions are grouped by the subsystem they have in other AGORA2 strains.

Subsystems (reactions, genes):
- Transport, periplasmatic: 459, 0
- Exchange/demand reaction: 231, 106
- Glycerophospholipid metabolism: 192, 33
- Fatty acid synthesis: 119, 20
- Nucleotide interconversion: 77, 51
- Cell wall biosynthesis: 46, 25
- Glycolysis/gluconeogenesis: 35, 62
- Arginine and proline metabolism: 34, 48
- Vitamin B12 metabolism: 33, 35
- Valine, leucine, and isoleucine metabolism: 32, 37
- Lipopolysaccharide biosynthesis: 30, 20
- Pentose phosphate pathway: 29, 46
- Methionine and cysteine metabolism: 27, 38
- Pyruvate metabolism: 27, 50
- Respiration: 27, 12
- Citric acid cycle: 25, 39
- Phenylalanine metabolism: 25, 42
- Glycine, serine, alanine, and threonine metabolism: 24, 37
- Folate metabolism: 24, 20
- Pyrimidine synthesis: 23, 19
- Ubiquinone and other terpenoid-quinone biosynthesis: 22, 19
- Starch and sucrose metabolism: 21, 22
- Peptide metabolism: 18, 8
- NAD metabolism: 18, 20
- Fructose and mannose metabolism: 18, 22
- Biotin metabolism: 17, 11
- Pentose and glucuronate interconversions: 17, 22
- Histidine metabolism: 16, 15
- Tyrosine metabolism: 15, 28
- Purine catabolism: 15, 18
- Aminosugar metabolism: 15, 18
- Terpenoid backbone biosynthesis: 15, 9
- Vitamin B6 metabolism: 14, 23
- Vitamin B2 metabolism: 14, 14
- Pyrimidine catabolism: 14, 12
- Glyoxylate and dicarboxylate metabolism: 14, 24
- Purine synthesis: 13, 13
- Thiamine metabolism: 13, 14
- Benzoate degradation: 12, 17
- Drug metabolism: 12, 3
- CoA synthesis: 12, 13
- Glutamate metabolism: 11, 17
- Alanine and aspartate metabolism: 11, 24
- Galactose metabolism: 11, 15
- Lysine metabolism: 10, 16
- Tryptophan metabolism: 10, 20
- Inositol phosphate metabolism: 9, 10
- Butanoate metabolism: 9, 10
- Heme synthesis: 9, 8
- Glutathione metabolism: 8, 14
- Fatty acid oxidation: 8, 14
- Sulfur metabolism: 8, 11
- Propanoate metabolism: 7, 17
- Urea cycle: 7, 8
- Others: 7, 10
- Ascorbate and aldarate metabolism: 6, 4
- Unassigned: 6, 10
- Nitrogen metabolism: 5, 3
- Beta-alanine metabolism: 4, 6
- Nucleotide salvage pathway: 4, 4
- Cholesterol metabolism: 4, 3
- Plant polysaccharide degradation: 4, 2
- Naphthalene degradation: 4, 2
- Tetrahydrobiopterin metabolism: 3, 2
- ROS detoxification: 3, 7
- Polycyclic aromatic hydrocarbon degradation: 2, 1
- Biosynthesis of siderophore group nonribosomal peptides: 2, 3
- Nucleotide sugar metabolism: 2, 4
- tRNA Charging: 2, 2
- Selenoamino acid metabolism: 2, 2
- Carbon fixation pathways in prokaryotes: 1, 2
- Aminobenzoate degradation: 1, 1
- Phosphonate and phosphinate metabolism: 1, 1
- Heparan sulfate degradation: 1, 3
- Miscellaneous: 1, 3
- Squalene and cholesterol synthesis: 1, 1
- Aminophosphonate metabolism: 1, 1
- Oxidative phosphorylation: 1, 2
- Lipoate metabolism: 1, 3
- Reactions with no subsystem: 1, 0